AGORA2 Lactococcus garvieae IPLA 31405: Exchange/demand reaction
Organism: Lactococcus garvieae IPLA 31405
151 reactions and 122 genes.
Reactions are grouped by the subsystem they have in other AGORA2 strains.

- ATP + Water => ADP + proton + hydrogenphosphate in the cytoplasm. Demand for ATP, Cytosolic, no gene assigned. MetaNetX MNXR892.
- => DNA replication in the cytoplasm. DNA replication, encoded by Y7C_RS04345 and Y7C_RS08870 and Y7C_RS00615 and Y7C_RS02240 and (Y7C_RS03520 or Y7C_RS00635 or WP_003133885.1 or ssb [WP_003133131.1]) and Y7C_RS08140 and (Y7C_RS06560 or WP_026063933.1) and Y7C_RS03700 and Y7C_RS03820 and Y7C_RS04805 and (Y7C_RS08025 or WP_004258189.1 or WP_004258182.1) and Y7C_RS03845 and Y7C_RS06185 and (Y7C_RS04520 or WP_003134204.1) and Y7C_RS01770 and unknown gene and (WP_004257077.1 or Y7C_RS06190) and Y7C_RS02245 and (Y7C_RS06380 or Y7C_RS08110) and Y7C_RS03560 and Y7C_RS08155 and unknown gene and (Y7C_RS08135 or gyrA [WP_004258266.1]).
- => Protein biosynthesis in the cytoplasm. Protein biosynthesis, encoded by Y7C_RS01670 and Y7C_RS03030 and Y7C_RS03025 and Y7C_RS03010 and Y7C_RS01515 and Y7C_RS02625 and Y7C_RS07640 and Y7C_RS04865 and Y7C_RS03475 and Y7C_RS02975 and Y7C_RS02585 and Y7C_RS03135 and (WP_003133578.1 or Y7C_RS02305) and Y7C_RS01950 and Y7C_RS02140 and Y7C_RS02475 and Y7C_RS08585 and Y7C_RS01380 and Y7C_RS05180 and Y7C_RS03000 and Y7C_RS09255 and Y7C_RS03075 and Y7C_RS02630 and Y7C_RS09200 and Y7C_RS00195 and Y7C_RS03080 and Y7C_RS09410 and Y7C_RS02965 and Y7C_RS07645 and Y7C_RS00975 and Y7C_RS00630 and Y7C_RS02185 and Y7C_RS00345 and Y7C_RS02740 and Y7C_RS09135 and Y7C_RS02480 and Y7C_RS03095 and Y7C_RS02190 and Y7C_RS07715 and Y7C_RS03035 and Y7C_RS04310 and Y7C_RS01580 and Y7C_RS00640 and (WP_003133444.1 or Y7C_RS01790) and Y7C_RS03065 and Y7C_RS07705 and Y7C_RS03070 and Y7C_RS03440 and unknown gene and Y7C_RS03020 and Y7C_RS02980 and unknown gene and Y7C_RS02990 and Y7C_RS00525 and Y7C_RS06905 and Y7C_RS08915 and Y7C_RS02405 and Y7C_RS00350 and Y7C_RS01520 and Y7C_RS02970 and Y7C_RS03005 and Y7C_RS00690 and Y7C_RS03145 and Y7C_RS01575 and Y7C_RS00725 and Y7C_RS02620 and Y7C_RS06910 and Y7C_RS03060 and Y7C_RS02995 and Y7C_RS03015 and Y7C_RS02145 and Y7C_RS03180 and Y7C_RS02985 and Y7C_RS03130 and Y7C_RS02890 and Y7C_RS01890 and Y7C_RS01810.
- => RNA transcription in the cytoplasm. RNA transcription, encoded by (Y7C_RS04515 or WP_042219492.1) and Y7C_RS03140 and (rnc [WP_004256199.1] or Y7C_RS04800) and Y7C_RS09590 and Y7C_RS05305 and Y7C_RS03550 and Y7C_RS09585 and Y7C_RS03545 and (WP_023889801.1 or Y7C_RS02570) and Y7C_RS05275 and unknown genes and Y7C_RS04720.
Boundary reactions, cytoplasm, leaves the system: 2-(Hydroxymethyl)phenol; 4-Hydroxy-benzyl alcohol; 5-deoxyribose; Hydroquinone; L-homocysteine; teichuronic acid (GlcA + GalNac, 45 repeating unit).
Boundary reactions, cytoplasm, both ways: 4,5-dihydroxy-2,3-pentanedione; Produced biomass; Peptidoglycan polymer (n-1 subunits).
Boundary reactions, extracellular, both ways: meso-2,6-Diaminoheptanedioate; (3,4-dihydroxyphenyl)acetate; 3-Hydroxyphenylacetate; 4-Aminobutanoate; 7-Aminoclonazepam; chenodeoxycholate; Acetate; Acetaldehyde; N-acetyl-D-glucosamine; Adenosylcobalamin; D-alanine; L-alanine; L-alanyl-L-aspartate; L-alanyl-L-glutamine; L-alanyl-L-glutamate; L-alanylglycine; L-alanyl-L-histidine; L-alanyl-L-leucine; L-alanyl-L-threonine; 7-Amino Nitrozepam; L-arabinose; Arbutin; L-arginine; Arsenobetaine; Biotin; calcium(2+); Cob(I)alamin; Cob(II)alamin; Cadmium; cellobiose; L-cysteinylglycine; Chloramphenicol; Cholate; Chloride; Carbon dioxide; Co2+; crotonobetaine; Cu2+; L-cysteine; Clonazepam; Dextrin; Gemcitabine; 2,2-Difluorodeoxyuridine; glycochenodeoxycholate; 2-deoxy-D-ribose; Ethanol; Fe2+; Fe3+; Ferrichrome; Folate; Formate; D-Fructose; D-Galactose; galactitol; D-Glucosamine; gamma-butyrobetaine; glycocholate; D-glucose; D-gluconate; L-glutamine; L-glutamate; Glycine; Glycyl-L-asparagine; Glycyl-L-aspartate; glycine betaine; Glycerol; Gly-Cys; Glycyl-L-glutamine; Glycyl-L-glutamate; Glycylleucine; Glycyl-L-methionine; Glycylphenylalanine; Glycylproline; Glycyl-L-tyrosine; proton; Water; Hg2+; L-histidine; Hypoxanthine; L-isoleucine; potassium; L-lactate; Lactose; L-leucine; L-lysine; Maltose; Maltohexaose; maltotriose; D-Mannose; D-Methionine; L-methionine; L-methionyl-L-alanine; L-methionine-R-sulfoxide; L-Methionine Sulfoxide; magnesium; Mn2+; D-Mannitol; Sodium; Nicotinate; Nitrosochloramphenicol; Ammonium; NMN; Nitrite; Nitrazepam, Benzalin, Neozepam; O2; Ornithine; Lead; L-phenylalanine; Protoheme; hydrogenphosphate; (R)-Pantothenate; L-proline; Putrescine; Pyridoxine; Ubiquinone-8; D-ribose; Riboflavin; Salicin; D-glucitol; D-serine; L-serine; Siroheme; sulfate; Spermidine; Succinate; Sucrose; Taurine; taurocholate; taurochenodeoxycholate; Thiamin; L-threonine; Trehalose; L-tryptophan; L-tyrosine; uracil; L-valine; Xanthine; Zinc.

Genes: Y7C_RS04345, Y7C_RS08870, Y7C_RS00615, Y7C_RS02240, Y7C_RS03520, Y7C_RS00635, WP_003133885.1, ssb, Y7C_RS08140, Y7C_RS06560, WP_026063933.1, Y7C_RS03700, Y7C_RS03820, Y7C_RS04805, Y7C_RS08025, WP_004258189.1, WP_004258182.1, Y7C_RS03845, Y7C_RS06185, Y7C_RS04520, WP_003134204.1, Y7C_RS01770, WP_004257077.1, Y7C_RS06190, Y7C_RS02245, Y7C_RS06380, Y7C_RS08110, Y7C_RS03560, Y7C_RS08155, Y7C_RS08135, gyrA, Y7C_RS01670, Y7C_RS03030, Y7C_RS03025, Y7C_RS03010, Y7C_RS01515, Y7C_RS02625, Y7C_RS07640, Y7C_RS04865, Y7C_RS03475, Y7C_RS02975, Y7C_RS02585, Y7C_RS03135, WP_003133578.1, Y7C_RS02305, Y7C_RS01950, Y7C_RS02140, Y7C_RS02475, Y7C_RS08585, Y7C_RS01380, Y7C_RS05180, Y7C_RS03000, Y7C_RS09255, Y7C_RS03075, Y7C_RS02630, Y7C_RS09200, Y7C_RS00195, Y7C_RS03080, Y7C_RS09410, Y7C_RS02965, Y7C_RS07645, Y7C_RS00975, Y7C_RS00630, Y7C_RS02185, Y7C_RS00345, Y7C_RS02740, Y7C_RS09135, Y7C_RS02480, Y7C_RS03095, Y7C_RS02190, Y7C_RS07715, Y7C_RS03035, Y7C_RS04310, Y7C_RS01580, Y7C_RS00640, WP_003133444.1, Y7C_RS01790, Y7C_RS03065, Y7C_RS07705, Y7C_RS03070, Y7C_RS03440, Y7C_RS03020, Y7C_RS02980, Y7C_RS02990, Y7C_RS00525, Y7C_RS06905, Y7C_RS08915, Y7C_RS02405, Y7C_RS00350, Y7C_RS01520, Y7C_RS02970, Y7C_RS03005, Y7C_RS00690, Y7C_RS03145, Y7C_RS01575, Y7C_RS00725, Y7C_RS02620, Y7C_RS06910, Y7C_RS03060, Y7C_RS02995, Y7C_RS03015, Y7C_RS02145, Y7C_RS03180, Y7C_RS02985, Y7C_RS03130, Y7C_RS02890, Y7C_RS01890, Y7C_RS01810, Y7C_RS04515, WP_042219492.1, Y7C_RS03140, rnc, Y7C_RS04800, Y7C_RS09590, Y7C_RS05305, Y7C_RS03550, Y7C_RS09585, Y7C_RS03545, WP_023889801.1, Y7C_RS02570, Y7C_RS05275, Y7C_RS04720